# Biosynthesis of secondary metabolites - Streptomyces griseus (part 3 of 3)
KEGG pathway sgr01110
Organism: Streptomyces griseus (Prokaryotes > Bacteria > Actinomycetota > Streptomyces)
Projected from a reference pathway through KEGG orthologs, so not all of it need apply to this organism.

Further reactions:
- dTDP-L-dihydrostreptose + Streptidine 6-phosphate <=> O-(1->4)-alpha-L-Dihydrostreptosyl-streptidine 6-phosphate. dTDP-L-dihydrostreptose + Streptidine 6-phosphate <=> dTDP + O-(1->4)-alpha-L-Dihydrostreptosyl-streptidine 6-phosphate (R04222, EC 2.4.2.27). Catalysed by dTDP-dihydrostreptose-streptidine-6-phosphate dihydrostreptosyltransferase: strH (SGR_5936).
- L-Ornithine <=> L-Glutamate 5-semialdehyde. L-Ornithine + 2-Oxoglutarate <=> L-Glutamate 5-semialdehyde + L-Glutamate (R00667, EC 2.6.1.13). Catalysed by ornithine--oxo-acid transaminase: SGR_2703, SGR_959.
- L-Glutamate 5-semialdehyde <=> L-Glutamyl 5-phosphate. L-Glutamate 5-semialdehyde + Orthophosphate + NADP+ <=> L-Glutamyl 5-phosphate + NADPH + H+ (R03313, EC 1.2.1.41). Catalysed by glutamate-5-semialdehyde dehydrogenase: SGR_4962.
- N-Acetyl-L-glutamate 5-semialdehyde <=> N-Acetyl-L-glutamate 5-phosphate. N-Acetyl-L-glutamate 5-semialdehyde + Orthophosphate + NADP+ <=> N-Acetyl-L-glutamate 5-phosphate + NADPH + H+ (R03443, EC 1.2.1.38). Catalysed by N-acetyl-gamma-glutamyl-phosphate reductase: SGR_5960.
- S-Adenosylmethioninamine + Putrescine <=> Spermidine. S-Adenosylmethioninamine + Putrescine <=> 5'-Methylthioadenosine + Spermidine (R01920, EC 2.5.1.16). Catalysed by spermidine synthase: SGR_3422.
- sn-Glycerol 3-phosphate <=> Glycerone phosphate. sn-Glycerol 3-phosphate + NAD+ <=> Glycerone phosphate + NADH + H+ (R00842, EC 1.1.1.94). Catalysed by glycerol-3-phosphate dehydrogenase (NAD(P)+): SGR_1922.
- sn-Glycerol 3-phosphate <=> Glycerone phosphate. sn-Glycerol 3-phosphate + NADP+ <=> Glycerone phosphate + NADPH + H+ (R00844, EC 1.1.1.94). Catalysed by glycerol-3-phosphate dehydrogenase (NAD(P)+): SGR_1922.
- sn-Glycerol 3-phosphate <=> Glycerone phosphate. sn-Glycerol 3-phosphate + FAD <=> Glycerone phosphate + FADH2 (R00848, EC 1.1.5.3). Catalysed by glycerol-3-phosphate dehydrogenase: SGR_2753, SGR_5843.
- D-Ribulose 5-phosphate <=> D-Xylulose 5-phosphate (R01529, EC 5.1.3.1). Catalysed by ribulose-phosphate 3-epimerase: SGR_6063.
- 2-Polyprenyl-6-methoxy-1,4-benzoquinone <=> 2-Polyprenyl-3-methyl-6-methoxy-1,4-benzoquinone. 2-Polyprenyl-6-methoxy-1,4-benzoquinone + S-Adenosyl-L-methionine <=> 2-Polyprenyl-3-methyl-6-methoxy-1,4-benzoquinone + S-Adenosyl-L-homocysteine (R08774). Catalysed by demethylmenaquinone methyltransferase / 2-methoxy-6-polyprenyl-1,4-benzoquinol methylase: SGR_2990.
- D-Fructose 6-phosphate <=> D-Fructose 1,6-bisphosphate. ATP + D-Fructose 6-phosphate <=> ADP + D-Fructose 1,6-bisphosphate (R00756, EC 2.7.1.11). Catalysed by ATP-dependent phosphofructokinase / diphosphate-dependent phosphofructokinase: SGR_2110, SGR_6306.
- D-Fructose 1,6-bisphosphate <=> Glycerone phosphate + D-Glyceraldehyde 3-phosphate (R01068, EC 4.1.2.13). Catalysed by fructose-bisphosphate aldolase, class II: SGR_285, SGR_3418.
- D-Glyceraldehyde 3-phosphate <=> Glycerone phosphate (R01015, EC 5.3.1.1). Catalysed by triosephosphate isomerase (TIM): SGR_5575.
- D-Glyceraldehyde 3-phosphate <=> 3-Phospho-D-glyceroyl phosphate. D-Glyceraldehyde 3-phosphate + Orthophosphate + NAD+ <=> 3-Phospho-D-glyceroyl phosphate + NADH + H+ (R01061, EC 1.2.1.12). Catalysed by glyceraldehyde 3-phosphate dehydrogenase (phosphorylating): SGR_5573, SGR_936.
- D-Glyceraldehyde 3-phosphate + D-Fructose 6-phosphate <=> D-Erythrose 4-phosphate + D-Xylulose 5-phosphate. D-Fructose 6-phosphate + D-Glyceraldehyde 3-phosphate <=> D-Erythrose 4-phosphate + D-Xylulose 5-phosphate (R01067, EC 2.2.1.1). Catalysed by transketolase: SGR_4907, SGR_5588, SGR_921, SGR_922.
- D-Glyceraldehyde 3-phosphate + Sedoheptulose 7-phosphate <=> D-Xylulose 5-phosphate + D-Ribose 5-phosphate. Sedoheptulose 7-phosphate + D-Glyceraldehyde 3-phosphate <=> D-Ribose 5-phosphate + D-Xylulose 5-phosphate (R01641, EC 2.2.1.1). Catalysed by transketolase: SGR_4907, SGR_5588, SGR_921, SGR_922.
- D-Ribose 5-phosphate <=> 5-Phospho-alpha-D-ribose 1-diphosphate. ATP + D-Ribose 5-phosphate <=> AMP + 5-Phospho-alpha-D-ribose 1-diphosphate (R01049, EC 2.7.6.1). Catalysed by ribose-phosphate pyrophosphokinase: SGR_4383.
- D-Ribose 5-phosphate <=> D-Ribulose 5-phosphate (R01056, EC 5.3.1.6). Catalysed by ribose 5-phosphate isomerase B: SGR_4915.
- D-Glyceraldehyde 3-phosphate + Sedoheptulose 7-phosphate <=> D-Erythrose 4-phosphate + D-Fructose 6-phosphate. Sedoheptulose 7-phosphate + D-Glyceraldehyde 3-phosphate <=> D-Erythrose 4-phosphate + D-Fructose 6-phosphate (R08575, EC 2.2.1.2). Catalysed by transaldolase: SGR_5587.
- D-Fructose 6-phosphate <=> D-Fructose 1,6-bisphosphate. D-Fructose 1,6-bisphosphate + H2O <=> D-Fructose 6-phosphate + Orthophosphate (R00762, EC 3.1.3.11). Catalysed by fructose-1,6-bisphosphatase II: SGR_2478.
- D-Fructose 6-phosphate <=> D-Fructose 1,6-bisphosphate. Diphosphate + D-Fructose 6-phosphate <=> Orthophosphate + D-Fructose 1,6-bisphosphate (R00764, EC 2.7.1.90). Catalysed by ATP-dependent phosphofructokinase / diphosphate-dependent phosphofructokinase: SGR_2110, SGR_6306.
- NDP-2-amino-4-oxo-2,6-dideoxy-D-galactose <=> NDP-2-amino-2,6-dideoxy-D-galactose (R11433). Catalysed by NDP-hexose 4-ketoreductase: SGR_2349.
- L-2-Aminoadipate <=> 2-Oxoadipate. L-2-Aminoadipate + 2-Oxoglutarate <=> 2-Oxoadipate + L-Glutamate (R01939, EC 2.6.1.39). Catalysed by 2-aminoadipate transaminase: SGR_5288.
- 2-Oxoadipate <=> Glutaryl-CoA. 2-Oxoadipate + CoA + NAD+ <=> Glutaryl-CoA + CO2 + NADH + H+ (R01933, EC 1.2.1.-). Catalysed by dihydrolipoyl dehydrogenase: SGR_5330.
- Glutaryl-CoA <=> Crotonoyl-CoA. Glutaryl-CoA + Electron-transferring flavoprotein <=> Crotonoyl-CoA + Reduced electron-transferring flavoprotein + CO2 (R02488, EC 1.3.8.6). Catalysed by glutaryl-CoA dehydrogenase: SGR_5750.
- Deacetylcephalosporin C <=> Cephalosporin C. Cephalosporin C + H2O <=> Deacetylcephalosporin C + Acetate (R03062, EC 3.1.1.41). Catalysed by cephalosporin-C deacetylase: SGR_2422, SGR_6428, SGR_835.
- Cephalosporin C <=> (7R)-7-(5-Carboxy-5-oxopentanoyl)aminocephalosporinate. Cephalosporin C + H2O + Oxygen <=> (7R)-7-(5-Carboxy-5-oxopentanoyl)aminocephalosporinate + Ammonia + Hydrogen peroxide (R07400, EC 1.4.3.3). Catalysed by D-amino-acid oxidase: SGR_986.
- 1-Deoxypentalenate <=> Pentalenate. 1-Deoxypentalenate + Reduced ferredoxin + Oxygen <=> Pentalenate + Oxidized ferredoxin + H2O (R10158, EC 1.14.15.11). Catalysed by pentalenic acid synthase: SGR_264.
- Indole <=> L-Tryptophan. L-Serine + Indole <=> L-Tryptophan + H2O (R00674, EC 4.2.1.20). Catalysed by tryptophan synthase alpha chain: SGR_5472; tryptophan synthase beta chain: SGR_5471.
- L-Arginine <=> Urea + L-Ornithine. L-Arginine + H2O <=> L-Ornithine + Urea (R00551, EC 3.5.3.1). Catalysed by arginase: SGR_1149.
- L-Arginine <=> L-Citrulline. L-Arginine + H2O <=> L-Citrulline + Ammonia (R00552, EC 3.5.3.6). Catalysed by arginine deiminase: SGR_1573.
- Agmatine <=> N-Carbamoylputrescine. Agmatine + H2O <=> N-Carbamoylputrescine + Ammonia (R01416, EC 3.5.3.12). Catalysed by agmatine deiminase: SGR_1099, SGR_1981.
- Propanoyl-CoA <=> (S)-Methylmalonyl-CoA. ATP + Propanoyl-CoA + HCO3- <=> ADP + Orthophosphate + (S)-Methylmalonyl-CoA (R01859, EC 6.4.1.3). Catalysed by acetyl-CoA/propionyl-CoA/long-chain acyl-CoA carboxylase, biotin carboxylase, biotin carboxyl carrier protein: SGR_2621; propionyl-CoA/long-chain acyl-CoA carboxylase carboxyl transferase subunit: SGR_2616; acyl-CoA carboxylase epsilon subunit: SGR_2617.
- Prephenate <=> 3-(4-Hydroxyphenyl)pyruvate. Prephenate + NAD+ <=> 3-(4-Hydroxyphenyl)pyruvate + CO2 + NADH + H+ (R01728, EC 1.3.1.12). Catalysed by prephenate dehydrogenase: SGR_5738.
- Isocitrate <=> Oxalosuccinate. Isocitrate + NADP+ <=> Oxalosuccinate + NADPH + H+ (R01899, EC 1.1.1.42). Catalysed by isocitrate dehydrogenase: SGR_1224.
- Oxalosuccinate <=> 2-Oxoglutarate. Oxalosuccinate <=> 2-Oxoglutarate + CO2 (R00268, EC 1.1.1.42). Catalysed by isocitrate dehydrogenase: SGR_1224.
- (S)-Malate <=> Fumarate. (S)-Malate <=> Fumarate + H2O (R01082, EC 4.2.1.2). Catalysed by fumarate hydratase, class I: SGR_2481; fumarate hydratase, class II: SGR_2491.
- D-Glucose 1-phosphate <=> alpha-D-Glucose 6-phosphate (R00959, EC 5.4.2.2). Catalysed by phosphoglucomutase: SGR_6728.
- alpha-D-Glucose 6-phosphate <=> beta-D-Glucose 6-phosphate (R02739, EC 5.3.1.9). Catalysed by glucose-6-phosphate isomerase: SGR_5578.
- beta-D-Glucose 6-phosphate <=> D-Glucono-1,5-lactone 6-phosphate. beta-D-Glucose 6-phosphate + NADP+ <=> D-Glucono-1,5-lactone 6-phosphate + NADPH + H+ (R02736, EC 1.1.1.363, 1.1.1.49). Catalysed by glucose-6-phosphate 1-dehydrogenase: SGR_5586.
- D-Glucono-1,5-lactone 6-phosphate <=> 6-Phospho-D-gluconate. D-Glucono-1,5-lactone 6-phosphate + H2O <=> 6-Phospho-D-gluconate (R02035, EC 3.1.1.31). Catalysed by 6-phosphogluconolactonase: SGR_5584; 6-phosphogluconolactonase: SGR_1314.
- 6-Phospho-D-gluconate <=> D-Ribulose 5-phosphate. 6-Phospho-D-gluconate + NADP+ <=> D-Ribulose 5-phosphate + CO2 + NADPH + H+ (R01528, EC 1.1.1.44). Catalysed by 6-phosphogluconate dehydrogenase: SGR_3702, SGR_769.
- 6-Phospho-D-gluconate <=> D-Ribulose 5-phosphate. 6-Phospho-D-gluconate + NAD+ <=> D-Ribulose 5-phosphate + CO2 + NADH + H+ (R10221, EC 1.1.1.343). Catalysed by 6-phosphogluconate dehydrogenase: SGR_3702, SGR_769.
- beta-D-Glucose 6-phosphate <=> D-Glucono-1,5-lactone 6-phosphate. beta-D-Glucose 6-phosphate + NAD+ <=> D-Glucono-1,5-lactone 6-phosphate + NADH + H+ (R10907, EC 1.1.1.363). Catalysed by glucose-6-phosphate 1-dehydrogenase: SGR_5586.
- alpha-D-Glucose 6-phosphate <=> beta-D-Fructose 6-phosphate (R02740, EC 5.3.1.9). Catalysed by glucose-6-phosphate isomerase: SGR_5578.
- alpha-D-Glucose 6-phosphate <=> D-Fructose 6-phosphate (R13199, EC 5.3.1.9). Catalysed by glucose-6-phosphate isomerase: SGR_5578.
- D-Glucose 1-phosphate <=> D-Glucose 6-phosphate (R08639, EC 5.4.2.2). Catalysed by phosphoglucomutase: SGR_6728.
- D-Glucose 6-phosphate <=> D-Glucose. ATP + D-Glucose <=> ADP + D-Glucose 6-phosphate (R00299, EC 2.7.1.2). Catalysed by glucokinase: SGR_1272, SGR_4056, glkA (SGR_5377), SGR_6432, SGR_6530.
- D-Gluconic acid <=> 6-Phospho-D-gluconate. ATP + D-Gluconic acid <=> ADP + 6-Phospho-D-gluconate (R01737, EC 2.7.1.12). Catalysed by gluconokinase: SGR_5822.
- D-Glucose 6-phosphate <=> D-Fructose 6-phosphate (R00771, EC 5.3.1.9). Catalysed by glucose-6-phosphate isomerase: SGR_5578.
- D-Glucose 6-phosphate <=> 1D-myo-Inositol 3-phosphate (R07324, EC 5.5.1.4). Catalysed by myo-inositol-1-phosphate synthase: SGR_1112, SGR_3681.
- 1D-myo-Inositol 3-phosphate <=> myo-Inositol. 1D-myo-Inositol 3-phosphate + H2O <=> myo-Inositol + Orthophosphate (R01187, EC 3.1.3.25). Catalysed by myo-inositol-1(or 4)-monophosphatase: SGR_1672, SGR_5151.
- myo-Inositol <=> 2,4,6/3,5-Pentahydroxycyclohexanone. myo-Inositol + NAD+ <=> 2,4,6/3,5-Pentahydroxycyclohexanone + NADH + H+ (R01183, EC 1.1.1.18). Catalysed by myo-inositol 2-dehydrogenase / D-chiro-inositol 1-dehydrogenase: SGR_1277, strI (SGR_5937).
- 2,4,6/3,5-Pentahydroxycyclohexanone <=> 1-Amino-1-deoxy-scyllo-inositol. L-Glutamine + 2,4,6/3,5-Pentahydroxycyclohexanone <=> 2-Oxoglutaramate + 1-Amino-1-deoxy-scyllo-inositol (R02781, EC 2.6.1.50). Catalysed by L-glutamine:scyllo-inosose aminotransferase: stsC (SGR_5921).
- 1-Amino-1-deoxy-scyllo-inositol <=> 1-Amino-1-deoxy-scyllo-inositol 4-phosphate. ATP + 1-Amino-1-deoxy-scyllo-inositol <=> ADP + 1-Amino-1-deoxy-scyllo-inositol 4-phosphate (R03384, EC 2.7.1.65). Catalysed by scyllo-inosamine 4-kinase: stsE (SGR_5919).
- 1-Amino-1-deoxy-scyllo-inositol 4-phosphate <=> 1-Guanidino-1-deoxy-scyllo-inositol 4-phosphate. L-Arginine + 1-Amino-1-deoxy-scyllo-inositol 4-phosphate <=> L-Ornithine + 1-Guanidino-1-deoxy-scyllo-inositol 4-phosphate (R03477, EC 2.1.4.2). Catalysed by scyllo-inosamine-4-phosphate amidinotransferase 1: strB2 (SGR_5926), strB1 (SGR_5933).
- Starch <=> D-Glucose 1-phosphate. Starch + Orthophosphate <=> Amylose + D-Glucose 1-phosphate (R02111, EC 2.4.1.1). Catalysed by glycogen phosphorylase: glgP (SGR_2097); 4-alpha-glucanotransferase: SGR_4879.
- Starch <=> Maltose + Dextrin. Starch <=> Dextrin + Maltose (R02112, EC 3.2.1.1). Catalysed by alpha-amylase: SGR_5280; maltose alpha-D-glucosyltransferase / alpha-amylase: treS (SGR_2099).
- Maltodextrin <=> Maltose. Maltodextrin + H2O <=> Maltose (R11262, EC 3.2.1.1). Catalysed by alpha-amylase: SGR_5280; maltose alpha-D-glucosyltransferase / alpha-amylase: treS.
- L-Homoserine <=> O-Succinyl-L-homoserine. Succinyl-CoA + L-Homoserine <=> CoA + O-Succinyl-L-homoserine (R01777, EC 2.3.1.46). Catalysed by homoserine O-acetyltransferase/O-succinyltransferase: SGR_6646.
- O-Succinyl-L-homoserine <=> Succinate + L-Cystathionine. O-Succinyl-L-homoserine + L-Cysteine <=> L-Cystathionine + Succinate (R03260, EC 2.5.1.48). Catalysed by cystathionine gamma-synthase: SGR_2579.
- Succinate <=> Succinyl-CoA. ATP + Succinate + CoA <=> ADP + Orthophosphate + Succinyl-CoA (R00405, EC 6.2.1.5). Catalysed by succinyl-CoA synthetase alpha subunit: SGR_2722; succinyl-CoA synthetase beta subunit: SGR_2723.
- Succinate <=> Fumarate. Quinone + Succinate <=> Hydroquinone + Fumarate (R02164, EC 1.3.5.1). Catalysed by succinate dehydrogenase flavoprotein subunit: SGR_2689, SGR_706; succinate dehydrogenase iron-sulfur subunit: SGR_2690, SGR_705; succinate dehydrogenase cytochrome b subunit: SGR_2687, SGR_707; succinate dehydrogenase membrane anchor subunit: SGR_2688.
- L-Threonine <=> Glycine. L-Threonine <=> Glycine + Acetaldehyde (R00751, EC 4.1.2.48). Catalysed by threonine aldolase: SGR_6518.
- L-Threonine <=> 2-Oxobutanoate. L-Threonine <=> 2-Oxobutanoate + Ammonia (R00996, EC 4.3.1.19). Catalysed by threonine dehydratase: SGR_2568.
- dTDP-3-amino-2,3,6-trideoxy-4-keto-D-glucose <=> dTDP-3-amino-2,3,6-trideoxy-C-methyl-D-erythro-hexopyranos-4-ulose. dTDP-3-amino-2,3,6-trideoxy-4-keto-D-glucose + S-Adenosyl-L-methionine <=> dTDP-3-amino-2,3,6-trideoxy-C-methyl-D-erythro-hexopyranos-4-ulose + S-Adenosyl-L-homocysteine (R06627). Catalysed by methylation protein EvaC: SGR_630.
- dTDP-3-amino-2,3,6-trideoxy-C-methyl-D-erythro-hexopyranos-4-ulose <=> dTDP-L-4-oxovancosamine (R06628, EC 5.1.3.-). Catalysed by 5-epimerase: SGR_629.
- dTDP-3-amino-2,3,6-trideoxy-4-keto-D-glucose <=> dTDP-3-amino-4-oxo-2,3,6-trideoxy-L-allose (R11138). Catalysed by 5-epimerase: SGR_629.
- gamma-Carotene <=> Chlorobactene. gamma-Carotene + 2 Acceptor <=> Chlorobactene + 2 Reduced acceptor (R07541, EC 1.3.99.39). Catalysed by carotenoid phi-ring synthase / carotenoid chi-ring synthase: crtU2 (SGR_56t), crtU (SGR_6826), crtU3 (SGR_7083t).
- Penicillin <=> 6-Aminopenicillanate. Penicillin + H2O <=> Carboxylate + 6-Aminopenicillanate (R02170, EC 3.5.1.11). Catalysed by penicillin G amidase: SGR_4229, SGR_4294.
- Penicillin <=> Penicilloic acid. Penicillin + H2O <=> Penicilloic acid (R06363, EC 3.5.2.6). Catalysed by beta-lactamase class A: SGR_457.
- Fe-coproporphyrin III <=> Coproporphyrin III. Fe-coproporphyrin III + 2 H+ <=> Coproporphyrin III + Fe2+ (R11329, EC 4.99.1.9). Catalysed by protoporphyrin/coproporphyrin ferrochelatase: SGR_1673.
- Aminofructose 6-phosphate <=> Iminoerythrose 4-phosphate. Aminofructose 6-phosphate + D-Ribose 5-phosphate <=> Iminoerythrose 4-phosphate + Sedoheptulose 7-phosphate (R06590, EC 2.2.1.1). Catalysed by transketolase: SGR_4907, SGR_5588, SGR_921, SGR_922.
- AMP <=> ADP. ATP + AMP <=> 2 ADP (R00127, EC 2.7.4.3). Catalysed by adenylate kinase: SGR_2813.
- IMP <=> 1-(5'-Phosphoribosyl)-5-formamido-4-imidazolecarboxamide. IMP + H2O <=> 1-(5'-Phosphoribosyl)-5-formamido-4-imidazolecarboxamide (R01127, EC 3.5.4.10). Catalysed by phosphoribosylaminoimidazolecarboxamide formyltransferase / IMP cyclohydrolase: SGR_2717.
- IMP <=> Xanthosine 5'-phosphate. IMP + NAD+ + H2O <=> Xanthosine 5'-phosphate + NADH + H+ (R01130, EC 1.1.1.205). Catalysed by IMP dehydrogenase: SGR_2756, SGR_2757.
- Xanthosine 5'-phosphate <=> Xanthine. Xanthosine 5'-phosphate + Diphosphate <=> Xanthine + 5-Phospho-alpha-D-ribose 1-diphosphate (R02142, EC 2.4.2.8). Catalysed by hypoxanthine phosphoribosyltransferase: SGR_4087.
- Xanthosine 5'-phosphate <=> Xanthosine. Xanthosine 5'-phosphate + H2O <=> Xanthosine + Orthophosphate (R02719, EC 3.1.3.5). Catalysed by 5'-nucleotidase: SGR_3941, SGR_6575; 5'-nucleotidase: SGR_4699.
- Xanthosine <=> Xanthine. Xanthosine + Orthophosphate <=> Xanthine + alpha-D-Ribose 1-phosphate (R02297, EC 2.4.2.1). Catalysed by purine-nucleoside phosphorylase: SGR_2626.
- Sulfate <=> Adenylyl sulfate. ATP + Sulfate <=> Diphosphate + Adenylyl sulfate (R00529, EC 2.7.7.4). Catalysed by sulfate adenylyltransferase subunit 1: SGR_1396; sulfate adenylyltransferase subunit 2: SGR_1395.
- L-Asparagine <=> L-Aspartate. ATP + L-Aspartate + L-Glutamine + H2O <=> AMP + Diphosphate + L-Asparagine + L-Glutamate (R00578, EC 6.3.5.4). Catalysed by asparagine synthase (glutamine-hydrolysing): SGR_6784.
- Ethanol <=> Acetaldehyde. Ethanol + NADP+ <=> Acetaldehyde + NADPH + H+ (R00746, EC 1.1.1.2). Catalysed by alcohol dehydrogenase (NADP+): SGR_6892.
- Ethanol <=> Acetaldehyde. Ethanol + NAD+ <=> Acetaldehyde + NADH + H+ (R00754, EC 1.1.1.1). Catalysed by S-(hydroxymethyl)glutathione dehydrogenase / alcohol dehydrogenase: SGR_5208, SGR_5795; alcohol dehydrogenase, propanol-preferring: SGR_6657.
- 5-Phosphoribosylamine <=> 5-Phospho-alpha-D-ribose 1-diphosphate. 5-Phosphoribosylamine + Diphosphate + L-Glutamate <=> L-Glutamine + 5-Phospho-alpha-D-ribose 1-diphosphate + H2O (R01072, EC 2.4.2.14). Catalysed by amidophosphoribosyltransferase: SGR_3877.
- L-Leucine <=> 4-Methyl-2-oxopentanoate. L-Leucine + 2-Oxoglutarate <=> 4-Methyl-2-oxopentanoate + L-Glutamate (R01090, EC 2.6.1.42). Catalysed by branched-chain amino acid aminotransferase: SGR_1982, SGR_5991.
- Butanoyl-CoA <=> Crotonoyl-CoA. Butanoyl-CoA + FAD <=> FADH2 + Crotonoyl-CoA (R01175, EC 1.3.3.6, 1.3.8.7). Catalysed by acyl-CoA oxidase: SGR_142, SGR_6404, SGR_6637; acyl-CoA dehydrogenase: SGR_1563, SGR_5810, SGR_6453.
- alpha-D-Glucose <=> beta-D-Glucose (R01602, EC 5.1.3.3). Catalysed by aldose 1-epimerase: SGR_3420, SGR_5102, SGR_6607.
- beta-D-Glucose <=> beta-D-Glucose 6-phosphate. ATP + beta-D-Glucose <=> ADP + beta-D-Glucose 6-phosphate (R01600, EC 2.7.1.2). Catalysed by glucokinase: SGR_1272, SGR_4056, glkA, SGR_6432, SGR_6530.
- beta-D-Glucose <=> beta-D-Glucose 6-phosphate. Polyphosphate + beta-D-Glucose <=> Polyphosphate + beta-D-Glucose 6-phosphate (R02187, EC 2.7.1.63). Catalysed by polyphosphate glucokinase: SGR_2471.
- Apo-[acyl-carrier protein] <=> Acyl-carrier protein. CoA + Apo-[acyl-carrier protein] <=> Adenosine 3',5'-bisphosphate + Acyl-carrier protein (R01625, EC 2.7.8.7). Catalysed by holo-[acyl-carrier protein] synthase: SGR_2789; enterobactin synthetase component D / holo-[acyl-carrier protein] synthase: SGR_665.
- alpha-D-Glucose <=> alpha-D-Glucose 6-phosphate. ATP + alpha-D-Glucose <=> ADP + alpha-D-Glucose 6-phosphate (R01786, EC 2.7.1.2). Catalysed by glucokinase: SGR_1272, SGR_4056, glkA, SGR_6432, SGR_6530.
- (S)-3-Hydroxybutanoyl-CoA <=> Acetoacetyl-CoA. (S)-3-Hydroxybutanoyl-CoA + NAD+ <=> Acetoacetyl-CoA + NADH + H+ (R01975, EC 1.1.1.35). Catalysed by 3-hydroxyacyl-CoA dehydrogenase / enoyl-CoA hydratase / 3-hydroxybutyryl-CoA epimerase: SGR_993.
- alpha-D-Glucose <=> alpha-D-Glucose 6-phosphate. Polyphosphate + alpha-D-Glucose <=> Polyphosphate + alpha-D-Glucose 6-phosphate (R02189, EC 2.7.1.63). Catalysed by polyphosphate glucokinase: SGR_2471.
- Streptomycin 6-phosphate <=> Streptomycin. ATP + Streptomycin <=> ADP + Streptomycin 6-phosphate (R02225, EC 2.7.1.72). Catalysed by streptomycin 6-kinase: aphD (SGR_5932).
- Streptomycin 6-phosphate <=> Streptomycin. Streptomycin 6-phosphate + H2O <=> Streptomycin + Orthophosphate (R02228, EC 3.1.3.39). Catalysed by streptomycin-6-phosphatase: strK (SGR_5938).
- N-Acetylornithine <=> N-Acetyl-L-glutamate 5-semialdehyde. N-Acetylornithine + 2-Oxoglutarate <=> N-Acetyl-L-glutamate 5-semialdehyde + L-Glutamate (R02283, EC 2.6.1.11). Catalysed by acetylornithine/N-succinyldiaminopimelate aminotransferase: SGR_5963.
- Prunasin <=> Mandelonitrile. Prunasin + H2O <=> Mandelonitrile + D-Glucose (R02558, EC 3.2.1.21). Catalysed by beta-glucosidase: SGR_3126; beta-glucosidase: SGR_1431, SGR_1972, SGR_2426, SGR_3215, SGR_371, SGR_4738, SGR_752.
- Long-chain alcohol <=> Wax ester. Long-chain acyl-CoA + Long-chain alcohol <=> CoA + Wax ester (R13459, EC 2.3.1.75). Catalysed by wax synthase / diacylglycerol O-acyltransferase: SGR_725.
- Prunasin <=> Amygdalin. Prunasin + D-Glucose <=> Amygdalin + H2O (R02985, EC 3.2.1.21). Catalysed by beta-glucosidase: SGR_3126; beta-glucosidase: SGR_1431, SGR_1972, SGR_2426, SGR_3215, SGR_371, SGR_4738, SGR_752.
- (S)-3-Hydroxybutanoyl-CoA <=> Crotonoyl-CoA. (S)-3-Hydroxybutanoyl-CoA <=> Crotonoyl-CoA + H2O (R03026, EC 4.2.1.17). Catalysed by enoyl-CoA hydratase: SGR_1217, SGR_1219, SGR_2087, SGR_3090, SGR_329, SGR_5500, SGR_6832; 3-hydroxyacyl-CoA dehydrogenase / enoyl-CoA hydratase / 3-hydroxybutyryl-CoA epimerase: SGR_993.
- (S)-2-Methylbutanoyl-CoA <=> 2-Methylbut-2-enoyl-CoA. (S)-2-Methylbutanoyl-CoA + Acceptor <=> 2-Methylbut-2-enoyl-CoA + Reduced acceptor (R03172, EC 1.3.8.5, 1.3.8.7). Catalysed by acyl-CoA dehydrogenase: SGR_1563, SGR_5810, SGR_6453; short-chain 2-methylacyl-CoA dehydrogenase: SGR_4756.
- Links (S)-2-Methylbutanoyl-CoA and CoA. (S)-2-Methylbutanoyl-CoA + Enzyme N6-(dihydrolipoyl)lysine <=> CoA + [Dihydrolipoyllysine-residue (2-methylpropanoyl)transferase] S-(2-methylbutanoyl)dihydrolipoyllysine (R03174, EC 2.3.1.168). Catalysed by 2-oxoisovalerate dehydrogenase E2 component (dihydrolipoyl transacylase): bkdC2 (SGR_3750), bkdC1 (SGR_3767).
- 5-Phosphoribosylamine <=> 5'-Phosphoribosylglycinamide. ATP + 5-Phosphoribosylamine + Glycine <=> ADP + Orthophosphate + 5'-Phosphoribosylglycinamide (R04144, EC 6.3.4.13). Catalysed by phosphoribosylamine---glycine ligase: SGR_3859.
- 5'-Phosphoribosylglycinamide <=> 5'-Phosphoribosyl-N-formylglycinamide. 10-Formyltetrahydrofolate + 5'-Phosphoribosylglycinamide <=> Tetrahydrofolate + 5'-Phosphoribosyl-N-formylglycinamide (R04325, EC 2.1.2.2). Catalysed by phosphoribosylglycinamide formyltransferase 1: SGR_2718.
- 5'-Phosphoribosyl-N-formylglycinamide <=> 2-(Formamido)-N1-(5'-phosphoribosyl)acetamidine. ATP + 5'-Phosphoribosyl-N-formylglycinamide + L-Glutamine + H2O <=> ADP + Orthophosphate + 2-(Formamido)-N1-(5'-phosphoribosyl)acetamidine + L-Glutamate (R04463, EC 6.3.5.3). Catalysed by phosphoribosylformylglycinamidine synthase subunit PurS: SGR_3869; phosphoribosylformylglycinamidine synthase subunit PurQ / glutaminase: SGR_3870; phosphoribosylformylglycinamidine synthase subunit PurL: SGR_3871.
- 2-(Formamido)-N1-(5'-phosphoribosyl)acetamidine <=> Aminoimidazole ribotide. ATP + 2-(Formamido)-N1-(5'-phosphoribosyl)acetamidine <=> ADP + Orthophosphate + Aminoimidazole ribotide (R04208, EC 6.3.3.1). Catalysed by phosphoribosylformylglycinamidine cyclo-ligase: SGR_3878.
- Aminoimidazole ribotide <=> 5-Carboxyamino-1-(5-phospho-D-ribosyl)imidazole. ATP + Aminoimidazole ribotide + HCO3- <=> ADP + Orthophosphate + 5-Carboxyamino-1-(5-phospho-D-ribosyl)imidazole (R07404, EC 6.3.4.18). Catalysed by 5-(carboxyamino)imidazole ribonucleotide synthase: SGR_4477.
- 5-Carboxyamino-1-(5-phospho-D-ribosyl)imidazole <=> 1-(5-Phospho-D-ribosyl)-5-amino-4-imidazolecarboxylate (R07405, EC 5.4.99.18). Catalysed by 5-(carboxyamino)imidazole ribonucleotide mutase: SGR_4478.
- 1-(5-Phospho-D-ribosyl)-5-amino-4-imidazolecarboxylate <=> 1-(5'-Phosphoribosyl)-5-amino-4-(N-succinocarboxamide)-imidazole. ATP + 1-(5-Phospho-D-ribosyl)-5-amino-4-imidazolecarboxylate + L-Aspartate <=> ADP + Orthophosphate + 1-(5'-Phosphoribosyl)-5-amino-4-(N-succinocarboxamide)-imidazole (R04591, EC 6.3.2.6). Catalysed by phosphoribosylaminoimidazole-succinocarboxamide synthase: SGR_3862.
- 1-(5'-Phosphoribosyl)-5-amino-4-(N-succinocarboxamide)-imidazole <=> 1-(5'-Phosphoribosyl)-5-amino-4-imidazolecarboxamide. 1-(5'-Phosphoribosyl)-5-amino-4-(N-succinocarboxamide)-imidazole <=> Fumarate + 1-(5'-Phosphoribosyl)-5-amino-4-imidazolecarboxamide (R04559, EC 4.3.2.2). Catalysed by adenylosuccinate lyase: SGR_6272.
- 1-(5'-Phosphoribosyl)-5-amino-4-imidazolecarboxamide <=> 1-(5'-Phosphoribosyl)-5-formamido-4-imidazolecarboxamide. 10-Formyltetrahydrofolate + 1-(5'-Phosphoribosyl)-5-amino-4-imidazolecarboxamide <=> Tetrahydrofolate + 1-(5'-Phosphoribosyl)-5-formamido-4-imidazolecarboxamide (R04560, EC 2.1.2.3). Catalysed by phosphoribosylaminoimidazolecarboxamide formyltransferase / IMP cyclohydrolase: SGR_2717.
- (2S,3S)-3-Hydroxy-2-methylbutanoyl-CoA <=> 2-Methylacetoacetyl-CoA. (2S,3S)-3-Hydroxy-2-methylbutanoyl-CoA + NAD+ <=> 2-Methylacetoacetyl-CoA + NADH + H+ (R04203, EC 1.1.1.35). Catalysed by 3-hydroxyacyl-CoA dehydrogenase / enoyl-CoA hydratase / 3-hydroxybutyryl-CoA epimerase: SGR_993.
- (2S,3S)-3-Hydroxy-2-methylbutanoyl-CoA <=> 2-Methylbut-2-enoyl-CoA. (2S,3S)-3-Hydroxy-2-methylbutanoyl-CoA <=> 2-Methylbut-2-enoyl-CoA + H2O (R04204, EC 4.2.1.17). Catalysed by enoyl-CoA hydratase: SGR_1217, SGR_1219, SGR_2087, SGR_3090, SGR_329, SGR_5500, SGR_6832; 3-hydroxyacyl-CoA dehydrogenase / enoyl-CoA hydratase / 3-hydroxybutyryl-CoA epimerase: SGR_993.
- 2-Octaprenyl-6-methoxy-1,4-benzoquinone <=> 2-Octaprenyl-3-methyl-6-methoxy-1,4-benzoquinone. 2-Octaprenyl-6-methoxy-1,4-benzoquinone + S-Adenosyl-L-methionine <=> 2-Octaprenyl-3-methyl-6-methoxy-1,4-benzoquinone + S-Adenosyl-L-homocysteine (R04990). Catalysed by demethylmenaquinone methyltransferase / 2-methoxy-6-polyprenyl-1,4-benzoquinol methylase: SGR_2990.
- Diplopterol <=> Squalene. Squalene + H2O <=> Diplopterol (R07323, EC 4.2.1.129). Catalysed by squalene-hopene/tetraprenyl-beta-curcumene cyclase: hopA (SGR_962).
- Butanoyl-CoA <=> Crotonoyl-CoA. Butanoyl-CoA + NADP+ <=> Crotonoyl-CoA + NADPH + H+ (R09738, EC 1.3.1.86). Catalysed by crotonyl-CoA reductase: SGR_1170.
- dTDP-6-deoxy-beta-L-talose <=> dTDP-L-rhamnose (R10279, EC 5.1.3.25). Catalysed by dTDP-L-rhamnose 4-epimerase: SGR_6705.
- Very-long-chain acyl-CoA <=> Very-long-chain alpha-carboxyacyl-CoA. ATP + Very-long-chain acyl-CoA + HCO3- <=> ADP + Orthophosphate + Very-long-chain alpha-carboxyacyl-CoA (R13256, EC 6.4.1.-). Catalysed by acetyl-CoA/propionyl-CoA/long-chain acyl-CoA carboxylase, biotin carboxylase, biotin carboxyl carrier protein: SGR_2621; propionyl-CoA/long-chain acyl-CoA carboxylase carboxyl transferase subunit: SGR_2616; acyl-CoA carboxylase epsilon subunit: SGR_2617.
- Bilirubin <=> Biliverdin. Bilirubin + Oxidised coenzyme F420-(gamma-Glu)n <=> Biliverdin + Reduced coenzyme F420-(gamma-Glu)n (R12481, EC 1.3.98.-). Catalysed by F420H(2)-dependent biliverdin reductase: SGR_3427.
- Links Very-long-chain acyl-[acyl-carrier protein] and Very-long-chain trans-2-enoyl-[acyl-carrier protein]. Very-long-chain acyl-[acyl-carrier protein] + NAD+ <=> Very-long-chain trans-2-enoyl-[acyl-carrier protein] + NADH + H+ (R13265, EC 1.3.1.118). Catalysed by meromycolic acid enoyl-[acyl-carrier protein] reductase: SGR_5682.
- UDP-glucose <=> D-Glucose 1-phosphate. UTP + D-Glucose 1-phosphate <=> Diphosphate + UDP-glucose (R00289, EC 2.7.7.9). Catalysed by UTP--glucose-1-phosphate uridylyltransferase: SGR_4296.
- D-Fructose <=> D-Fructose 6-phosphate. ATP + D-Fructose <=> ADP + D-Fructose 6-phosphate (R00760, EC 2.7.1.4). Catalysed by fructokinase: SGR_440, SGR_6634.
- Sucrose <=> D-Fructose. Sucrose + H2O <=> D-Fructose + D-Glucose (R00801, EC 3.2.1.20). Catalysed by alpha-glucosidase: SGR_5278, SGR_6135, SGR_6879.
- UDP-glucose <=> alpha,alpha'-Trehalose 6-phosphate. UDP-glucose + alpha-D-Glucose 6-phosphate <=> UDP + alpha,alpha'-Trehalose 6-phosphate (R02737, EC 2.4.1.15). Catalysed by trehalose 6-phosphate synthase: SGR_3230.
- alpha,alpha'-Trehalose 6-phosphate <=> alpha,alpha-Trehalose. alpha,alpha'-Trehalose 6-phosphate + H2O <=> alpha,alpha-Trehalose + Orthophosphate (R02778, EC 3.1.3.12). Catalysed by trehalose 6-phosphate phosphatase: SGR_3231.
- (S)-3-Methyl-2-oxopentanoic acid + Enzyme N6-(lipoyl)lysine <=> [Dihydrolipoyllysine-residue (2-methylpropanoyl)transferase] S-(2-methylbutanoyl)dihydrolipoyllysine + CO2 (R04225, EC 1.2.4.4). Catalysed by 2-oxoisovalerate dehydrogenase E1 component subunit alpha: bkdA2 (SGR_3748), bkdA1 (SGR_3765); 2-oxoisovalerate dehydrogenase E1 component subunit beta: bkdB2 (SGR_3749), bkdB1 (SGR_3766).
- Prephytoene diphosphate <=> all-trans-Phytoene + Diphosphate (R07270, EC 2.5.1.32). Catalysed by 15-cis-phytoene synthase: crtB2, crtB, crtB3, hopD.
- Enzyme N6-(dihydrolipoyl)lysine + NAD+ <=> Enzyme N6-(lipoyl)lysine + NADH + H+ (R07618, EC 1.8.1.4). Catalysed by dihydrolipoyl dehydrogenase: SGR_5330.
- Long-chain acyl-[acyl-carrier protein] + NAD+ <=> Long-chain trans-2-enoyl-[acyl-carrier protein] + NADH + H+ (R13261, EC 1.3.1.118). Catalysed by meromycolic acid enoyl-[acyl-carrier protein] reductase: SGR_5682.

Other genes on the map:
- SGR_5048: putative pyruvate phosphate dikinase [K01006; EC 2.7.9.1]
- SGR_3480: putative acetylglutamate kinase [K05828; EC 2.7.2.17, 2.7.2.19]
- SGR_3479: putative N-acetyl-gamma-glutamyl-phosphate reductase [K05829; EC 1.2.1.103, 1.2.1.106]
- SGR_6710: putative peptide monooxygenase [K10531; EC 1.14.13.195, 1.14.13.196]
- SGR_3488: putative hydrolase [K12251; EC 3.5.1.53]
- SGR_3008: hypothetical protein [K19200]
- unbL1 (SGR_605): putative enediyne biosynthesis protein [K21160]
- unbL2 (SGR_606): putative enediyne biosynthesis protein [K21161]
- unbV (SGR_607): putative enediyne biosynthesis protein [K21162]
- unbU (SGR_608): putative enediyne biosynthesis protein [K21163]
- SGR_611: putative cytochrome P450 [K21164]
- SGR_601: hypothetical protein [K21165]
- SGR_600: putative oxidoreductase [K21166]
- SGR_599: conserved hypothetical protein [K21167]

Modules complete in this genome:
- Valine/isoleucine biosynthesis, pyruvate => valine / 2-oxobutanoate => isoleucine (M00019)
- Riboflavin biosynthesis, plants and bacteria, GTP => riboflavin/FMN/FAD (M00125)
- C10-C20 isoprenoid biosynthesis, bacteria (M00364)
- C10-C20 isoprenoid biosynthesis, archaea (M00365)
- Histidine biosynthesis, PRPP => histidine (M00026)
- Glyoxylate cycle (M00012)
- Threonine biosynthesis, aspartate => homoserine => threonine (M00018)
- Heme biosynthesis, plants and bacteria, glutamate => heme (M00121)
- C5 isoprenoid biosynthesis, non-mevalonate pathway (M00096)
- Lycopene biosynthesis, geranylgeranyl-PP => lycopene (M00097)
- Leucine biosynthesis, 2-oxoisovalerate => 2-oxoisocaproate (M00432)
- 9-membered enediyne core biosynthesis, malonyl-CoA => 3-hydroxyhexadeca-4,6,8,10,12,14-hexaenoyl-ACP => 9-membered enediyne core (M00824)
- Siroheme biosynthesis, glutamyl-tRNA => siroheme (M00846)
- dTDP-L-Rha biosynthesis, Glc-1P => dTDP-L-Rha (M00793)
- Grixazone biosynthesis, aspartate 4-semialdehyde => grixazone B (M00905)
- Deferoxamine biosynthesis, lysine => deferoxamine E/B (M01053)
- Ornithine-ammonia cycle (M00978)

Related pathways:
- Glycolysis / Gluconeogenesis; Citrate cycle (TCA cycle); Pentose phosphate pathway; Ascorbate and aldarate metabolism; Ubiquinone and other terpenoid-quinone biosynthesis; Arginine biosynthesis; Purine metabolism; Alanine, aspartate and glutamate metabolism; Glycine, serine and threonine metabolism; Monobactam biosynthesis; Cysteine and methionine metabolism; Valine, leucine and isoleucine degradation; Valine, leucine and isoleucine biosynthesis; Lysine biosynthesis; Penicillin and cephalosporin biosynthesis; Carbapenem biosynthesis; Histidine metabolism; Tryptophan metabolism; Phenylalanine, tyrosine and tryptophan biosynthesis; Novobiocin biosynthesis; Phenazine biosynthesis; Cyanoamino acid metabolism; Starch and sucrose metabolism; Streptomycin biosynthesis; Polyketide sugar unit biosynthesis; Acarbose and validamycin biosynthesis; Glycerophospholipid metabolism; alpha-Linolenic acid metabolism; Glyoxylate and dicarboxylate metabolism; Butanoate metabolism; Riboflavin metabolism; Pantothenate and CoA biosynthesis; Porphyrin metabolism; Terpenoid backbone biosynthesis; Carotenoid biosynthesis; Sesquiterpenoid and triterpenoid biosynthesis; Biosynthesis of various other secondary metabolites; Biosynthesis of various antibiotics; Biosynthesis of various plant secondary metabolites; Biosynthesis of siderophore group nonribosomal peptides; Biosynthesis of vancomycin group antibiotics; Biosynthesis of enediyne antibiotics
